# Terpenoid backbone biosynthesis - Sulfurospirillum diekertiae ACSTCE
KEGG pathway sult00900
Organism: Sulfurospirillum diekertiae ACSTCE (Prokaryotes > Bacteria > Campylobacterota > Sulfurospirillum)
The steps and any description are KEGG's general ones. This genome's genes are matched to them by orthology.
Class: Metabolism > Metabolism of terpenoids and polyketides

Terpenoids, also known as isoprenoids, are a large class of natural products consisting of isoprene (C5) units. There are two biosynthetic pathways, the mevalonate pathway and the non-mevalonate pathway or the MEP/DOXP pathway, for the terpenoid building blocks: isopentenyl diphosphate (IPP) and dimethylallyl diphosphate (DMAPP). The action of prenyltransferases then generates higher-order building blocks: geranyl diphosphate (GPP), farsenyl diphosphate (FPP), and geranylgeranyl diphosphate (GGPP), which are the precursors of monoterpenoids (C10), sesquiterpenoids (C15), and diterpenoids (C20), respectively. Condensation of these building blocks gives rise to the precursors of sterols (C30) and carotenoids (C40). The MEP/DOXP pathway is absent in higher animals and fungi, but in green plants the MEP/DOXP and mevalonate pathways co-exist in separate cellular compartments. The MEP/DOXP pathway, operating in the plastids, is responsible for the formation of essential oil monoterpenes and linalyl acetate, some sesquiterpenes, diterpenes, and carotenoids and phytol. The mevalonate pathway, operating in the cytosol, gives rise to triterpenes, sterols, and most sesquiterpenes.

## C5 isoprenoid biosynthesis, non-mevalonate pathway (module M00096, partly present)
1) D-Glyceraldehyde 3-phosphate + Pyruvate <=> 1-Deoxy-D-xylulose 5-phosphate. Pyruvate + D-Glyceraldehyde 3-phosphate <=> 1-Deoxy-D-xylulose 5-phosphate + CO2 (R05636, EC 2.2.1.7). Catalysed by 1-deoxy-D-xylulose-5-phosphate synthase: FA592_08345.
2) 1-Deoxy-D-xylulose 5-phosphate => 2-C-Methyl-D-erythritol 4-phosphate. 2-C-Methyl-D-erythritol 4-phosphate + NADP+ <=> 1-Deoxy-D-xylulose 5-phosphate + NADPH + H+ (R05688, EC 1.1.1.267). Catalysed by 1-deoxy-D-xylulose-5-phosphate reductoisomerase: FA592_06920.
3) 2-C-Methyl-D-erythritol 4-phosphate => 4-(Cytidine 5'-diphospho)-2-C-methyl-D-erythritol. 2-C-Methyl-D-erythritol 4-phosphate + CTP <=> 4-(Cytidine 5'-diphospho)-2-C-methyl-D-erythritol + Diphosphate (R05633, EC 2.7.7.60). Catalysed by 2-C-methyl-D-erythritol 4-phosphate cytidylyltransferase / 2-C-methyl-D-erythritol 2,4-cyclodiphosphate synthase: FA592_03395.
4) 4-(Cytidine 5'-diphospho)-2-C-methyl-D-erythritol => 2-Phospho-4-(cytidine 5'-diphospho)-2-C-methyl-D-erythritol. 4-(Cytidine 5'-diphospho)-2-C-methyl-D-erythritol + ATP <=> 2-Phospho-4-(cytidine 5'-diphospho)-2-C-methyl-D-erythritol + ADP (R05634, EC 2.7.1.148). Catalysed by 4-diphosphocytidyl-2-C-methyl-D-erythritol kinase: FA592_02580.
5) 2-Phospho-4-(cytidine 5'-diphospho)-2-C-methyl-D-erythritol => 2-C-Methyl-D-erythritol 2,4-cyclodiphosphate. 2-Phospho-4-(cytidine 5'-diphospho)-2-C-methyl-D-erythritol <=> 2-C-Methyl-D-erythritol 2,4-cyclodiphosphate + CMP (R05637, EC 4.6.1.12). Catalysed by 2-C-methyl-D-erythritol 4-phosphate cytidylyltransferase / 2-C-methyl-D-erythritol 2,4-cyclodiphosphate synthase: FA592_03395.
6) 2-C-Methyl-D-erythritol 2,4-cyclodiphosphate => 1-Hydroxy-2-methyl-2-butenyl 4-diphosphate. 2-C-Methyl-D-erythritol 2,4-cyclodiphosphate + 2 Reduced ferredoxin <=> 1-Hydroxy-2-methyl-2-butenyl 4-diphosphate + H2O + 2 Oxidized ferredoxin (R08689, EC 1.17.7.1). Catalysed by (E)-4-hydroxy-3-methylbut-2-enyl-diphosphate synthase: ispG (FA592_02395). Alternatively: 1-Hydroxy-2-methyl-2-butenyl 4-diphosphate + H2O + Oxidized flavodoxin <=> 2-C-Methyl-D-erythritol 2,4-cyclodiphosphate + Reduced flavodoxin (R10859, EC 1.17.7.3). Catalysed by (E)-4-hydroxy-3-methylbut-2-enyl-diphosphate synthase: ispG.
7) 1-Hydroxy-2-methyl-2-butenyl 4-diphosphate => Isopentenyl diphosphate. 1-Hydroxy-2-methyl-2-butenyl 4-diphosphate + 2 Reduced ferredoxin + 2 H+ <=> Isopentenyl diphosphate + 2 Oxidized ferredoxin + H2O (R05884, EC 1.17.7.4). Catalysed by 4-hydroxy-3-methylbut-2-en-1-yl diphosphate reductase: FA592_10695.
8) Isopentenyl diphosphate <=> Dimethylallyl diphosphate. Reaction R01123. No gene is listed for this step.

## Further reactions
- trans-Anhydromevalonate 5-phosphate => Isopentenyl phosphate. trans-Anhydromevalonate 5-phosphate <=> Isopentenyl phosphate + CO2 (R12895, EC 4.1.1.126). Catalysed by flavin prenyltransferase: FA592_00680.
- 1-Hydroxy-2-methyl-2-butenyl 4-diphosphate => Dimethylallyl diphosphate. Dimethylallyl diphosphate + 2 Oxidized ferredoxin + H2O <=> 1-Hydroxy-2-methyl-2-butenyl 4-diphosphate + 2 Reduced ferredoxin + 2 H+ (R08210, EC 1.17.7.4). Catalysed by 4-hydroxy-3-methylbut-2-en-1-yl diphosphate reductase: FA592_10695.
- trans,trans-Farnesyl diphosphate => di-trans,poly-cis-Undecaprenyl diphosphate. trans,trans-Farnesyl diphosphate + 8 Isopentenyl diphosphate <=> di-trans,poly-cis-Undecaprenyl diphosphate + 8 Diphosphate (R06447, EC 2.5.1.31). Catalysed by undecaprenyl diphosphate synthase: uppS (FA592_09820).
- trans,trans-Farnesyl diphosphate => all-trans-Octaprenyl diphosphate. trans,trans-Farnesyl diphosphate + 5 Isopentenyl diphosphate <=> all-trans-Octaprenyl diphosphate + 5 Diphosphate (R09248, EC 2.5.1.90). Catalysed by octaprenyl-diphosphate synthase: FA592_00960.

## Compounds on the reference map, across all species
Pyruvate; Acetyl-CoA; D-Glyceraldehyde 3-phosphate; Isopentenyl diphosphate; Dimethylallyl diphosphate; Acetoacetyl-CoA; Geranyl diphosphate; Geranylgeranyl diphosphate; (S)-3-Hydroxy-3-methylglutaryl-CoA; (R)-Mevalonate; trans,trans-Farnesyl diphosphate; (R)-5-Phosphomevalonate; (2E,6E)-Farnesol; (R)-5-Diphosphomevalonate; all-trans-Hexaprenyl diphosphate; cis-1,4-Polyisoprene; 2-trans,6-trans-Farnesal; all-trans-Nonaprenyl diphosphate; all-trans-Octaprenyl diphosphate; all-trans-Heptaprenyl diphosphate; all-trans-Pentaprenyl diphosphate; Protein C-terminal S-farnesyl-L-cysteine; di-trans,poly-cis-Undecaprenyl diphosphate; Protein C-terminal S-farnesyl-L-cysteine methyl ester; Phytyl diphosphate; ditrans,polycis-Polyprenyl diphosphate; Polyprenol; 2-C-Methyl-D-erythritol 4-phosphate; 4-(Cytidine 5'-diphospho)-2-C-methyl-D-erythritol; 2-Phospho-4-(cytidine 5'-diphospho)-2-C-methyl-D-erythritol; 1-Deoxy-D-xylulose 5-phosphate; 2-C-Methyl-D-erythritol 2,4-cyclodiphosphate; 1-Hydroxy-2-methyl-2-butenyl 4-diphosphate; Isoprene; 2-cis,6-trans-Farnesyl diphosphate; all-trans-Decaprenyl diphosphate; trans,octacis-Decaprenyl diphosphate; Farnesylcysteine; 2-cis,6-cis-Farnesyl diphosphate; tritrans,heptacis-Undecaprenyl diphosphate; trans,polycis-Polyprenyl diphosphate; S-Farnesyl protein; trans,trans-Farnesyl phosphate; Isopentenyl phosphate; (R)-Mevalonate 3-phosphate; (R)-Mevalonate 3,5-bisphosphate; trans-Anhydromevalonate 5-phosphate

## Related pathways
- Glycolysis / Gluconeogenesis; Ubiquinone and other terpenoid-quinone biosynthesis; Cysteine and methionine metabolism
